RNA degradation - Synechococcus sp. NIES-970
KEGG pathway synn03018
Organism: Synechococcus sp. NIES-970 (Prokaryotes > Bacteria > Cyanobacteriota > Picosynechococcus)
Derived from the reference map by orthology, which does not show that the pathway is active here.
Only part of this genome's gene assignments is listed here.
Class: Genetic Information Processing > Folding, sorting and degradation

[Genes]
ppk (NIES970_04670): polyphosphate kinase [K00937; EC 2.7.4.1]
pnpA (NIES970_09140): polyribonucleotide nucleotidyltransferase [K00962; EC 2.7.7.8]
eno (NIES970_03690): 2-phosphopyruvate hydratase [K01689; EC 4.2.1.11]
NIES970_12340: ATP-dependent DNA helicase, RecQ family [K03654; EC 5.6.2.4]
recQ (NIES970_19230): ATP-dependent DNA helicase [K03654; EC 5.6.2.4]
NIES970_16740: hypothetical protein [K03666]
dnaK_1 (NIES970_03440): chaperone protein DnaK, Heat shock 70 kDa protein 1 [K04043]
dnaK_3 (NIES970_17020): DnaK protein [K04043]
dnaK_4 (NIES970_24440): chaperone protein DnaK [K04043]
groEL-II (NIES970_01770): chaperonin GroEL-II [K04077; EC 5.6.1.7]
groEL (NIES970_03990): chaperonin, 60 kDa protein [K04077; EC 5.6.1.7]
deaD (NIES970_08100): ATP-dependent RNA helicase DeaD [K05592; EC 5.6.2.7]
rne_1 (NIES970_08300): ribonuclease E [K08300; EC 3.1.26.12]
rne_2 (NIES970_08480): ribonuclease E [K08300; EC 3.1.26.12]
NIES970_12710: DEAD/DEAH box helicase domain-containing protein [K11927; EC 5.6.2.7]
NIES970_22660: exoribonuclease [K12573; EC 3.1.13.1]
